One subsystem of Model Exported from COBRA Toolbox (emilpaulitz/PCM), a genome-scale metabolic model of Arabidopsis thaliana: 4 reactions and 3 genes.

1. CBP synthase, EC 6.3.5.5
   H2O, water + 2 Adenosine 5-triphosphate + Glutamine + Bicarbonate -> 2 Adenosine 5-diphosphate + Orthophosphate + Glutamate + 2 H+, proton + Carbamoyl phosphate  (chloroplast)
   Genes: lcl_SMMG02000007.1_prot_KAA3467696.1_442 and lcl_SMMG02000005.1_prot_KAA3473470.1_2760
   Rhea 18633, 18634; KEGG R00575; MetaNetX MNXR96485

2. 2-(Nomega-L-arginino)succinate arginine-lyase (fumarate-forming), EC 4.3.2.1
   N-(L-Arginino)succinate <-> L-Arginine + 2 H+, proton + Fumarate  (chloroplast)
   Genes: EPI10_001617
   Rhea 24020, 24021; KEGG R01086; MetaNetX MNXR138059

3. Carbamoyl-phosphate:L-ornithine carbamoyltransferase, EC 2.1.3.3
   L-Ornithine + Carbamoyl phosphate <-> Orthophosphate + L-Citrulline  (chloroplast)
   Rhea 19513, 19514; KEGG R01398; MetaNetX MNXR102137

4. L-Citrulline:L-aspartate ligase (AMP-forming), EC 6.3.4.5
   Adenosine 5-triphosphate + Aspartate + L-Citrulline -> Diphosphate, Pyrophosphate + Adenosine 5-monophosphate + N-(L-Arginino)succinate  (chloroplast)
   Rhea 10932, 10933; KEGG R01954; MetaNetX MNXR138060

Genes: EPI10_001617, lcl_SMMG02000007.1_prot_KAA3467696.1_442, lcl_SMMG02000005.1_prot_KAA3473470.1_2760

Subsystem: MetaCyc:L-arginine biosynthesis I (via L-ornithine)